BiGGr 562_17622: Purine and Pyrimidine Biosynthesis
Organism: Escherichia coli (genome 562.17622)
26 reactions and 21 genes.
The model file names no subsystems; reactions are grouped by the subsystem or pathway that their identifiers have in BiGG, VMH, KEGG or MetaCyc, so a group may be only a fragment of its pathway.

1. dihydroorotase, EC 3.5.2.3
   (S)-dihydroorotate + H2O <-> N-carbamoyl-L-aspartate(2-) + hydron  (cytosol)
   Genes: EPDCJKAB_02834
   Rhea 24296

2. orotidine-5'-phosphate decarboxylase, EC 4.1.1.23
   hydron + orotidine 5'-phosphate(3-) -> CO2 + uridine 5'-monophosphate(2-)  (cytosol)
   Genes: EPDCJKAB_02470
   Rhea 11596

3. GMP reductase, EC 1.7.1.7
   guanosine 5'-monophosphate(2-) + 2 hydron + NADPH(4-) -> IMP(2-) + NADP(3-) + ammonium  (cytosol)
   Genes: EPDCJKAB_03812
   Rhea 17185

4. IMP cyclohydrolase, EC 2.1.2.3, 3.5.4.10
   H2O + IMP(2-) <-> 5-formamido-1-(5-phospho-D-ribosyl)imidazole-4-carboxamide(2-)  (cytosol)
   Genes: EPDCJKAB_04421
   Rhea 18445

5. phosphoribosylaminoimidazolecarboxamide formyltransferase, EC 2.1.2.3
   (6R)-10-formyltetrahydrofolate(2-) + 5-amino-1-(5-phospho-D-ribosyl)imidazole-4-carboxamide(2-) <-> 5-formamido-1-(5-phospho-D-ribosyl)imidazole-4-carboxamide(2-) + (6S)-5,6,7,8-tetrahydrofolate(2-)  (cytosol)
   Genes: EPDCJKAB_04421
   Rhea 22192

6. phosphoribosylglycinamide formyltransferase, EC 2.1.2.2
   (6R)-10-formyltetrahydrofolate(2-) + N(1)-(5-phospho-beta-D-ribosyl)glycinamide(1-) <-> N(2)-formyl-N(1)-(5-phospho-beta-D-ribosyl)glycinamide(2-) + hydron + (6S)-5,6,7,8-tetrahydrofolate(2-)  (cytosol)
   Genes: EPDCJKAB_01310
   Rhea 15053

7. phosphoribosylformylglycinamidine synthase, EC 6.3.5.3
   ATP(4-) + N(2)-formyl-N(1)-(5-phospho-beta-D-ribosyl)glycinamide(2-) + L-glutamine + H2O -> ADP(3-) + 2-formamido-N(1)-(5-O-phosphonato-beta-D-ribosyl)acetamidine + L-glutamate(1-) + hydron + phosphate  (cytosol)
   Genes: EPDCJKAB_01255
   Rhea 17129

8. phosphoribosylglycinamide synthase, EC 6.3.4.13
   ATP(4-) + glycine + 5-phospho-beta-D-ribosylaminium(1-) <-> ADP(3-) + N(1)-(5-phospho-beta-D-ribosyl)glycinamide(1-) + hydron + phosphate  (cytosol)
   Genes: EPDCJKAB_04422
   Rhea 17453

9. GAR transformylase-T, EC 2.1.2, 2.1.2.-
   ATP(4-) + formate + N(1)-(5-phospho-beta-D-ribosyl)glycinamide(1-) -> ADP(3-) + N(2)-formyl-N(1)-(5-phospho-beta-D-ribosyl)glycinamide(2-) + hydron + phosphate  (cytosol)
   Genes: EPDCJKAB_02028
   Rhea 24829

10. IMP dehydrogenase, EC 1.1.1.205
   H2O + IMP(2-) + NAD(1-) -> hydron + NADH(2-) + 5'-xanthylate(2-)  (cytosol)
   Genes: EPDCJKAB_01301
   Rhea 11708

11. GMP synthase, EC 6.3.5.2
   ATP(4-) + L-glutamine + H2O + 5'-xanthylate(2-) -> adenosine 5'-monophosphate(2-) + L-glutamate(1-) + guanosine 5'-monophosphate(2-) + 2 hydron + diphosphate(3-)  (cytosol)
   Genes: EPDCJKAB_01302
   Rhea 11680

12. adenylsuccinate lyase, EC 4.3.2.2
   N(6)-(1,2-dicarboxylatoethyl)-AMP(4-) <-> adenosine 5'-monophosphate(2-) + fumarate(2-)  (cytosol)
   Genes: EPDCJKAB_02766
   Rhea 16853

13. adenylosuccinate lyase, EC 4.3.2.2
   SAICAR(4-) <-> 5-amino-1-(5-phospho-D-ribosyl)imidazole-4-carboxamide(2-) + fumarate(2-)  (cytosol)
   Genes: EPDCJKAB_02766
   Rhea 23920

14. Fumarate dependent DHORD, EC 1.3.98.1
   (S)-dihydroorotate + fumarate(2-) -> orotate + succinate(2-)  (cytosol)
   Rhea 30059

15. orotate phosphoribosyltransferase, EC 2.4.2.10
   orotidine 5'-phosphate(3-) + diphosphate(3-) <-> orotate + 5-O-phosphonato-alpha-D-ribofuranosyl diphosphate(5-)  (cytosol)
   Genes: EPDCJKAB_00068
   Rhea 10380

16. glutamine phosphoribosyldiphosphate amidotransferase, EC 2.4.2.14
   L-glutamine + H2O + 5-O-phosphonato-alpha-D-ribofuranosyl diphosphate(5-) -> L-glutamate(1-) + diphosphate(3-) + 5-phospho-beta-D-ribosylaminium(1-)  (cytosol)
   Genes: EPDCJKAB_01468
   Rhea 14905

17. GMP synthase, EC 6.3.5.2
   ATP(4-) + ammonium + 5'-xanthylate(2-) -> adenosine 5'-monophosphate(2-) + guanosine 5'-monophosphate(2-) + 2 hydron + diphosphate(3-)  (cytosol)
   Genes: EPDCJKAB_01302
   Rhea 18301

18. adenylosuccinate synthase, EC 6.3.4.4
   L-aspartate(1-) + GTP(4-) + IMP(2-) -> N(6)-(1,2-dicarboxylatoethyl)-AMP(4-) + GDP(3-) + 2 hydron + phosphate  (cytosol)
   Genes: EPDCJKAB_04201
   Rhea 15753

19. dihydroorotic acid (menaquinone-8)
   (S)-dihydroorotate + menaquinone-8 -> menaquinol-8 + orotate  (cytosol)
   Genes: EPDCJKAB_02935
   Rhea 29199

20. phosphoribosylaminoimidazole carboxylase (mutase rxn), EC 5.4.99.18
   5-amino-1-(5-phosphonato-D-ribosyl)imidazole-4-carboxylate <-> 5-carboxylatoamino-1-(5-O-phosphonato-D-ribosyl)imidazole(3-)  (cytosol)
   Genes: EPDCJKAB_03387
   Rhea 13193

21. dihydoorotic acid dehydrogenase (quinone8)
   (S)-dihydroorotate + ubiquinone-8 -> orotate + ubiquinol-8  (cytosol)
   Genes: EPDCJKAB_02935
   Rhea 28687

22. CTP synthase (glutamine), EC 6.3.4.2
   ATP(4-) + L-glutamine + H2O + UTP(4-) -> ADP(3-) + CTP(4-) + L-glutamate(1-) + 2 hydron + phosphate  (cytosol)
   Genes: EPDCJKAB_01068
   Rhea 26426

23. phosphoribosylaminoimidazolesuccinocarboxamide synthase, EC 6.3.2.6
   5-amino-1-(5-phosphonato-D-ribosyl)imidazole-4-carboxylate + L-aspartate(1-) + ATP(4-) -> SAICAR(4-) + ADP(3-) + hydron + phosphate  (cytosol)
   Genes: EPDCJKAB_01323
   Rhea 22628

24. yUMP synthetase
   D-ribofuranose 5-phosphate(2-) + uracil <-> H2O + pseudouridine 5'-phosphate(2-)  (cytosol)
   Genes: EPDCJKAB_01613
   Rhea 18337

25. pseudouridine kinase
   ATP(4-) + pseudouridine -> ADP(3-) + hydron + pseudouridine 5'-phosphate(2-)  (cytosol)
   Genes: EPDCJKAB_01612
   Rhea 22448

26. Purine Nucleoside Phorphoramidase
   N(epsilon)-(5'-guanylyl)-N(alpha)-acetyl-L-lysine methyl ester(1-) + H2O -> guanosine 5'-monophosphate(2-) + N(alpha)-acetyl-L-lysine methyl ester(1+)  (cytosol)
   Genes: EPDCJKAB_02794
   Rhea 33395